Metabolic pathways - Marivirga tractuosa (part 6 of 7)
KEGG pathway mtt01100
Organism: Marivirga tractuosa (Prokaryotes > Bacteria > Bacteroidota > Marivirga)
Derived from the reference map by orthology, which does not show that the pathway is active here.

Further reactions:
- 4-Coumaryl alcohol <=> p-Hydroxyphenyl lignin (R04007, EC 1.11.1.21). Catalysed by catalase-peroxidase: Ftrac_3466.
- Coniferyl alcohol <=> Guaiacyl lignin (R02596, EC 1.11.1.21). Catalysed by catalase-peroxidase: Ftrac_3466.
- Sinapyl alcohol <=> Syringyl lignin (R03919, EC 1.11.1.21). Catalysed by catalase-peroxidase: Ftrac_3466.
- Itaconate <=> Itaconyl-CoA. ATP + Itaconate + CoA <=> ADP + Orthophosphate + Itaconyl-CoA (R02404, EC 6.2.1.5). Catalysed by succinyl-CoA synthetase alpha subunit: Ftrac_1148; succinyl-CoA synthetase beta subunit: Ftrac_0713.
- 2-Aminomuconate <=> gamma-Oxalocrotonate. 2-Aminomuconate + H2O <=> gamma-Oxalocrotonate + Ammonia (R03887, EC 3.5.99.5). Catalysed by 2-aminomuconate deaminase: Ftrac_3614.
- Glycerone phosphate <=> Methylglyoxal. Glycerone phosphate <=> Methylglyoxal + Orthophosphate (R01016, EC 4.2.3.3). Catalysed by methylglyoxal synthase: Ftrac_0851.
- GTP <=> Guanosine 3'-diphosphate 5'-triphosphate. ATP + GTP <=> AMP + Guanosine 3'-diphosphate 5'-triphosphate (R00429, EC 2.7.6.5). Catalysed by GTP diphosphokinase / guanosine-3',5'-bis(diphosphate) 3'-diphosphatase: Ftrac_1136.
- Guanosine 3'-diphosphate 5'-triphosphate <=> Guanosine 3',5'-bis(diphosphate). Guanosine 3'-diphosphate 5'-triphosphate + H2O <=> Guanosine 3',5'-bis(diphosphate) + Orthophosphate (R03409, EC 3.6.1.11, 3.6.1.40). Catalysed by exopolyphosphatase / guanosine-5'-triphosphate,3'-diphosphate pyrophosphatase: Ftrac_3065, Ftrac_3205.
- Guanosine 3',5'-bis(diphosphate) <=> GDP. Guanosine 3',5'-bis(diphosphate) + H2O <=> GDP + Diphosphate (R00336, EC 3.1.7.2). Catalysed by GTP diphosphokinase / guanosine-3',5'-bis(diphosphate) 3'-diphosphatase: Ftrac_1136.
- GDP <=> GTP. GTP + Pyruvate <=> GDP + Phosphoenolpyruvate (R00430, EC 2.7.1.40). Catalysed by pyruvate kinase: Ftrac_1175.
- GTP <=> 3',5'-Cyclic GMP. GTP <=> 3',5'-Cyclic GMP + Diphosphate (R00434, EC 4.6.1.1). Catalysed by adenylate cyclase: Ftrac_1305.
- Guanine <=> GMP. GMP + Diphosphate <=> Guanine + 5-Phospho-alpha-D-ribose 1-diphosphate (R01229, EC 2.4.2.8). Catalysed by hypoxanthine phosphoribosyltransferase: Ftrac_1937.
- Xanthine <=> Xanthosine 5'-phosphate. Xanthosine 5'-phosphate + Diphosphate <=> Xanthine + 5-Phospho-alpha-D-ribose 1-diphosphate (R02142, EC 2.4.2.8). Catalysed by hypoxanthine phosphoribosyltransferase: Ftrac_1937.
- Xanthosine 5'-phosphate <=> Xanthosine. Xanthosine 5'-phosphate + H2O <=> Xanthosine + Orthophosphate (R02719, EC 3.1.3.5). Catalysed by 5'/3'-nucleotidase: Ftrac_0928.
- Xanthosine <=> Xanthine. Xanthosine + Orthophosphate <=> Xanthine + alpha-D-Ribose 1-phosphate (R02297, EC 2.4.2.1). Catalysed by purine-nucleoside phosphorylase: Ftrac_3112.
- dGTP <=> dGMP. dGTP + H2O <=> dGMP + Diphosphate (R01855, EC 3.6.1.-). Catalysed by XTP/dITP diphosphohydrolase: Ftrac_2534.
- dGTP <=> Deoxyguanosine. dGTP + H2O <=> Deoxyguanosine + Triphosphate (R01856, EC 3.1.5.1). Catalysed by dGTPase: Ftrac_2393.
- Deoxyguanosine <=> dGMP. dGMP + H2O <=> Deoxyguanosine + Orthophosphate (R01968, EC 3.1.3.5). Catalysed by 5'/3'-nucleotidase: Ftrac_0928.
- Deoxyguanosine <=> Guanine. Deoxyguanosine + Orthophosphate <=> Guanine + 2-Deoxy-D-ribose 1-phosphate (R01969, EC 2.4.2.1). Catalysed by purine-nucleoside phosphorylase: Ftrac_3112.
- GTP <=> dGTP. GTP + Formate <=> dGTP + CO2 + H2O (R11633, EC 1.1.98.6). Catalysed by ribonucleoside-triphosphate reductase (formate): Ftrac_2731.
- Dihydrofolate <=> Folate. Dihydrofolate + NAD+ <=> Folate + NADH + H+ (R02235, EC 1.5.1.3). Catalysed by dihydrofolate reductase: Ftrac_0033.
- Folate <=> Tetrahydrofolate. Tetrahydrofolate + 2 NAD+ <=> Folate + 2 NADH + 2 H+ (R00937, EC 1.5.1.3). Catalysed by dihydrofolate reductase: Ftrac_0033.
- Folinic acid <=> 5,10-Methenyltetrahydrofolate. ATP + Folinic acid + H+ <=> ADP + Orthophosphate + 5,10-Methenyltetrahydrofolate (R02301, EC 6.3.3.2). Catalysed by 5-formyltetrahydrofolate cyclo-ligase: Ftrac_1927.
- Tetrahydrofolate <=> 10-Formyltetrahydrofolate. L-Methionyl-tRNA + 10-Formyltetrahydrofolate <=> Tetrahydrofolate + N-Formylmethionyl-tRNA (R03940, EC 2.1.2.9). Catalysed by methionyl-tRNA formyltransferase: Ftrac_3473.
- Tetrahydrofolate <=> 5,10-Methenyltetrahydrofolate. 5'-Phosphoribosylglycinamide + 5,10-Methenyltetrahydrofolate + H2O <=> 5'-Phosphoribosyl-N-formylglycinamide + Tetrahydrofolate (R04326, EC 2.1.2.2). Catalysed by phosphoribosylglycinamide formyltransferase 1: Ftrac_2358.
- Folate <=> Tetrahydrofolate. Tetrahydrofolate + 2 NADP+ <=> Folate + 2 NADPH + 2 H+ (R00940, EC 1.5.1.3). Catalysed by dihydrofolate reductase: Ftrac_0033.
- Dihydrofolate <=> Folate. Dihydrofolate + NADP+ <=> Folate + NADPH + H+ (R02236, EC 1.5.1.3). Catalysed by dihydrofolate reductase: Ftrac_0033.
- L-Methionine <=> Methanethiol. O-Acetyl-L-homoserine + Methanethiol <=> L-Methionine + Acetate (R00651, EC 2.5.1.49). Catalysed by O-acetylhomoserine (thiol)-lyase: Ftrac_1143.
- Thiosulfate <=> Sulfite. Thiosulfate + Cyanide ion <=> Sulfite + Thiocyanate (R01931, EC 2.8.1.1). Catalysed by thiosulfate sulfurtransferase: Ftrac_3460, Ftrac_3461.
- AMP <=> Adenine. AMP + H2O <=> Adenine + D-Ribose 5-phosphate (R00182, EC 3.2.2.4). Catalysed by AMP nucleosidase: Ftrac_1028.
- Adenosine <=> Adenine. Adenosine + Orthophosphate <=> Adenine + alpha-D-Ribose 1-phosphate (R01561, EC 2.4.2.1). Catalysed by purine-nucleoside phosphorylase: Ftrac_3112.
- AMP <=> Adenine. AMP + Diphosphate <=> Adenine + 5-Phospho-alpha-D-ribose 1-diphosphate (R00190, EC 2.4.2.7). Catalysed by adenine phosphoribosyltransferase: Ftrac_2806.
- ATP <=> 3',5'-Cyclic AMP. ATP <=> 3',5'-Cyclic AMP + Diphosphate (R00089, EC 4.6.1.1). Catalysed by adenylate cyclase: Ftrac_1305.
- dATP <=> dADP. dATP + Pyruvate <=> dADP + Phosphoenolpyruvate (R01138, EC 2.7.1.40). Catalysed by pyruvate kinase: Ftrac_1175.
- dADP <=> dAMP. ATP + dAMP <=> ADP + dADP (R01547, EC 2.7.4.3). Catalysed by adenylate kinase: Ftrac_0249, Ftrac_1938.
- dAMP <=> Deoxyadenosine. dAMP + H2O <=> Deoxyadenosine + Orthophosphate (R02088, EC 3.1.3.5). Catalysed by 5'/3'-nucleotidase: Ftrac_0928.
- Deoxyadenosine <=> Adenine. Deoxyadenosine + Orthophosphate <=> Adenine + 2-Deoxy-D-ribose 1-phosphate (R02557, EC 2.4.2.1). Catalysed by purine-nucleoside phosphorylase: Ftrac_3112.
- dAMP <=> Deoxyadenosine. ATP + Deoxyadenosine <=> ADP + dAMP (R02089, EC 2.7.1.76). Catalysed by deoxyadenosine/deoxycytidine kinase: Ftrac_2782.
- ATP <=> dATP. ATP + Formate <=> dATP + CO2 + H2O (R11634, EC 1.1.98.6). Catalysed by ribonucleoside-triphosphate reductase (formate): Ftrac_2731.
- L-Methionine <=> Methanethiol. L-Methionine + H2O <=> Methanethiol + Ammonia + 2-Oxobutanoate (R00654, EC 4.4.1.11). Catalysed by methionine-gamma-lyase: Ftrac_0098.
- L-Methionine <=> L-Methionine S-oxide. L-Methionine + Thioredoxin disulfide + H2O <=> L-Methionine S-oxide + Thioredoxin (R02025, EC 1.8.4.14). Catalysed by L-methionine (R)-S-oxide reductase: GafA (Ftrac_1491).
- Cob(I)yrinate a,c diamide <=> Adenosyl cobyrinate a,c diamide. Cob(I)yrinate a,c diamide + ATP <=> Adenosyl cobyrinate a,c diamide + Triphosphate (R05220, EC 2.5.1.17). Catalysed by cob(I)alamin adenosyltransferase: Ftrac_0940.
- 1-(5'-Phosphoribosyl)-5-amino-4-imidazolecarboxamide <=> 5-Amino-4-imidazolecarboxyamide. 1-(5'-Phosphoribosyl)-5-amino-4-imidazolecarboxamide + Diphosphate <=> 5-Amino-4-imidazolecarboxyamide + 5-Phospho-alpha-D-ribose 1-diphosphate (R04378, EC 2.4.2.7). Catalysed by adenine phosphoribosyltransferase: Ftrac_2806.
- Hypoxanthine <=> Deoxyinosine. Deoxyinosine + Orthophosphate <=> Hypoxanthine + 2-Deoxy-D-ribose 1-phosphate (R02748, EC 2.4.2.1). Catalysed by purine-nucleoside phosphorylase: Ftrac_3112.
- IMP <=> Hypoxanthine. IMP + Diphosphate <=> Hypoxanthine + 5-Phospho-alpha-D-ribose 1-diphosphate (R01132, EC 2.4.2.8). Catalysed by hypoxanthine phosphoribosyltransferase: Ftrac_1937.
- Dimethylallyl diphosphate <=> tRNA containing 6-isopentenyladenosine. Dimethylallyl diphosphate + tRNA adenine <=> Diphosphate + tRNA containing 6-isopentenyladenosine (R01122, EC 2.5.1.75). Catalysed by tRNA dimethylallyltransferase: Ftrac_0829.
- 3-Methyl-2-oxobutanoic acid <=> L-Valine. L-Valine + H2O + NAD+ <=> 3-Methyl-2-oxobutanoic acid + Ammonia + NADH + H+ (R01434, EC 1.4.1.9). Catalysed by leucine dehydrogenase: Ftrac_1913.
- 3-Methyl-2-oxobutanoic acid <=> [Dihydrolipoyllysine-residue (2-methylpropanoyl)transferase] S-(2-methylpropanoyl)dihydrolipoyllysine. 3-Methyl-2-oxobutanoic acid + Enzyme N6-(lipoyl)lysine <=> [Dihydrolipoyllysine-residue (2-methylpropanoyl)transferase] S-(2-methylpropanoyl)dihydrolipoyllysine + CO2 (R01701, EC 1.2.4.4). Catalysed by 2-oxoisovalerate dehydrogenase E1 component: Ftrac_1291, Ftrac_2815.
- 2-Oxobutanoate <=> 2-(alpha-Hydroxypropyl)thiamine diphosphate. 2-Oxobutanoate + Thiamin diphosphate <=> 2-(alpha-Hydroxypropyl)thiamine diphosphate + CO2 (R10996, EC 1.2.4.4). Catalysed by 2-oxoisovalerate dehydrogenase E1 component: Ftrac_1291, Ftrac_2815.
- 2-(alpha-Hydroxypropyl)thiamine diphosphate <=> Enzyme N6-(S-propyldihydrolipoyl)lysine. 2-(alpha-Hydroxypropyl)thiamine diphosphate + Enzyme N6-(lipoyl)lysine <=> Enzyme N6-(S-propyldihydrolipoyl)lysine + Thiamin diphosphate (R10997, EC 1.2.4.4). Catalysed by 2-oxoisovalerate dehydrogenase E1 component: Ftrac_1291, Ftrac_2815.
- (S)-3-Methyl-2-oxopentanoic acid <=> L-Isoleucine. L-Isoleucine + NAD+ + H2O <=> (S)-3-Methyl-2-oxopentanoic acid + Ammonia + NADH + H+ (R02196, EC 1.4.1.9). Catalysed by leucine dehydrogenase: Ftrac_1913.
- (S)-3-Methyl-2-oxopentanoic acid <=> [Dihydrolipoyllysine-residue (2-methylpropanoyl)transferase] S-(2-methylbutanoyl)dihydrolipoyllysine. (S)-3-Methyl-2-oxopentanoic acid + Enzyme N6-(lipoyl)lysine <=> [Dihydrolipoyllysine-residue (2-methylpropanoyl)transferase] S-(2-methylbutanoyl)dihydrolipoyllysine + CO2 (R04225, EC 1.2.4.4). Catalysed by 2-oxoisovalerate dehydrogenase E1 component: Ftrac_1291, Ftrac_2815.
- D-Fructose <=> D-Fructose 6-phosphate. ATP + D-Fructose <=> ADP + D-Fructose 6-phosphate (R00760, EC 2.7.1.4). Catalysed by fructokinase: Ftrac_0487.
- D-Fructose 1-phosphate <=> Glycerone phosphate. D-Fructose 1-phosphate <=> Glycerone phosphate + D-Glyceraldehyde (R02568, EC 4.1.2.13). Catalysed by fructose-bisphosphate aldolase, class II: Ftrac_0728; fructose-bisphosphate aldolase, class I: Ftrac_2063.
- beta-D-Glucose <=> beta-D-Glucose 6-phosphate. ATP + beta-D-Glucose <=> ADP + beta-D-Glucose 6-phosphate (R01600, EC 2.7.1.2). Catalysed by glucokinase: Ftrac_3085.
- beta-D-Glucose <=> beta-D-Glucose 6-phosphate. Polyphosphate + beta-D-Glucose <=> Polyphosphate + beta-D-Glucose 6-phosphate (R02187, EC 2.7.1.63). Catalysed by polyphosphate glucokinase: Ftrac_3268.
- alpha-D-Glucose <=> Dextrin. Dextrin + H2O <=> D-Glucose + Dextrin (R01791, EC 3.2.1.10, 3.2.1.3). Catalysed by oligo-1,6-glucosidase: Ftrac_0139; glucan 1,4-alpha-glucosidase: Ftrac_2238.
- CTP <=> CMP. CTP + H2O <=> CMP + Diphosphate (R00515, EC 3.6.1.-). Catalysed by nucleoside triphosphate pyrophosphatase: Ftrac_1577.
- CMP <=> Cytidine. CMP + H2O <=> Cytidine + Orthophosphate (R00511, EC 3.1.3.5). Catalysed by 5'/3'-nucleotidase: Ftrac_0928.
- Cytidine <=> Uridine. Cytidine + H2O <=> Uridine + Ammonia (R01878, EC 3.5.4.5). Catalysed by cytidine deaminase: Ftrac_1412.
- CMP <=> Cytidine. ATP + Cytidine <=> ADP + CMP (R00513, EC 2.7.1.48). Catalysed by uridine kinase: Ftrac_2535.
- CMP <=> Cytidine. UTP + Cytidine <=> UDP + CMP (R00516). Catalysed by uridine kinase: Ftrac_2535.
- CMP <=> Cytidine. GTP + Cytidine <=> GDP + CMP (R00517, EC 2.7.1.48). Catalysed by uridine kinase: Ftrac_2535.
- CMP <=> Cytidine. dATP + Cytidine <=> dADP + CMP (R01548). Catalysed by uridine kinase: Ftrac_2535.
- CMP <=> Cytidine. dGTP + Cytidine <=> dGDP + CMP (R02091). Catalysed by uridine kinase: Ftrac_2535.
- CMP <=> Cytidine. dCTP + Cytidine <=> dCDP + CMP (R02371). Catalysed by uridine kinase: Ftrac_2535.
- CMP <=> Cytidine. dUTP + Cytidine <=> dUDP + CMP (R02372). Catalysed by uridine kinase: Ftrac_2535.
- CDP <=> CMP. ATP + CMP <=> ADP + CDP (R00512, EC 2.7.4.25). Catalysed by CMP/dCMP kinase: Ftrac_1556.
- dUMP <=> dCMP. dCMP + H2O <=> dUMP + Ammonia (R01663, EC 3.5.4.12). Catalysed by dCMP deaminase: Ftrac_0923.
- dUTP <=> UTP. UTP + Formate <=> dUTP + CO2 + H2O (R11635, EC 1.1.98.6). Catalysed by ribonucleoside-triphosphate reductase (formate): Ftrac_2731.
- CTP <=> dCTP. CTP + Formate <=> dCTP + CO2 + H2O (R11636, EC 1.1.98.6). Catalysed by ribonucleoside-triphosphate reductase (formate): Ftrac_2731.
- L-Serine <=> Dehydroalanine. L-Serine <=> Dehydroalanine + H2O (R00590, EC 4.3.1.17). Catalysed by L-serine dehydratase: Ftrac_1031, Ftrac_1933.
- L-Serine <=> L-Cysteine. L-Serine + Hydrogen sulfide <=> L-Cysteine + H2O (R00891, EC 4.2.1.22). Catalysed by cystathionine beta-synthase: Ftrac_0803.
- L-Serine <=> 5,10-Methylenetetrahydromethanopterin. L-Serine + 5,6,7,8-Tetrahydromethanopterin <=> 5,10-Methylenetetrahydromethanopterin + Glycine + H2O (R09099, EC 2.1.2.1). Catalysed by glycine hydroxymethyltransferase: Ftrac_3134.
- Chitobiose <=> N-Acetyl-D-glucosamine. Chitobiose + H2O <=> 2 N-Acetyl-D-glucosamine (R00022, EC 3.2.1.52). Catalysed by beta-N-acetylhexosaminidase: Ftrac_3312.
- Uroporphyrinogen I <=> Coproporphyrinogen I. Uroporphyrinogen I <=> Coproporphyrinogen I + 4 CO2 (R04972, EC 4.1.1.37). Catalysed by uroporphyrinogen decarboxylase: Ftrac_1932.
- Protoporphyrin <=> Magnesium protoporphyrin. ATP + Protoporphyrin + Magnesium cation + H2O <=> ADP + Orthophosphate + Magnesium protoporphyrin + 2 H+ (R03877, EC 6.6.1.1). Catalysed by magnesium chelatase subunit I: Ftrac_3306.
- Heme <=> Heme O. Heme + H2O + trans,trans-Farnesyl diphosphate <=> Heme O + Diphosphate (R07411, EC 2.5.1.141). Catalysed by heme o synthase: Ftrac_3695.
- Heme O <=> Heme A. Heme O + H2O + 2 Acceptor <=> Heme A + 2 Reduced acceptor (R07412, EC 1.17.99.9). Catalysed by heme a synthase: Ftrac_3694.
- Hydroxyproline <=> L-1-Pyrroline-3-hydroxy-5-carboxylate. Hydroxyproline + NAD+ <=> L-1-Pyrroline-3-hydroxy-5-carboxylate + NADH + H+ (R03291, EC 1.5.1.2). Catalysed by pyrroline-5-carboxylate reductase: Ftrac_3541.
- Hydroxyproline <=> L-1-Pyrroline-3-hydroxy-5-carboxylate. Hydroxyproline + NADP+ <=> L-1-Pyrroline-3-hydroxy-5-carboxylate + NADPH + H+ (R03293, EC 1.5.1.2). Catalysed by pyrroline-5-carboxylate reductase: Ftrac_3541.
- alpha-D-Ribose 1-phosphate <=> D-Ribose 5-phosphate (R01057, EC 5.4.2.2). Catalysed by phosphoglucomutase: Ftrac_0765.
- UMP <=> UTP. UTP + H2O <=> UMP + Diphosphate (R00662, EC 3.6.1.-). Catalysed by nucleoside triphosphate pyrophosphatase: Ftrac_1577.
- UMP <=> Uridine. UMP + H2O <=> Uridine + Orthophosphate (R00963, EC 3.1.3.5). Catalysed by 5'/3'-nucleotidase: Ftrac_0928.
- UMP <=> Uracil. UMP + Diphosphate <=> Uracil + 5-Phospho-alpha-D-ribose 1-diphosphate (R00966, EC 2.4.2.9). Catalysed by uracil phosphoribosyltransferase: Ftrac_1935; pyrimidine operon attenuation protein / uracil phosphoribosyltransferase: Ftrac_0512, Ftrac_0799.
- UMP <=> Uridine. UTP + Uridine <=> UDP + UMP (R00967). Catalysed by uridine kinase: Ftrac_2535.
- UMP <=> Uridine. GTP + Uridine <=> GDP + UMP (R00968, EC 2.7.1.48). Catalysed by uridine kinase: Ftrac_2535.
- UMP <=> Uridine. ITP + Uridine <=> IDP + UMP (R00970). Catalysed by uridine kinase: Ftrac_2535.
- UMP <=> Uridine. dGTP + Uridine <=> dGDP + UMP (R01880). Catalysed by uridine kinase: Ftrac_2535.
- UMP <=> Uridine. dTTP + Uridine <=> dTDP + UMP (R02097). Catalysed by uridine kinase: Ftrac_2535.
- UMP <=> Uridine. dCTP + Uridine <=> dCDP + UMP (R02327). Catalysed by uridine kinase: Ftrac_2535.
- UMP <=> Uridine. dUTP + Uridine <=> dUDP + UMP (R02332). Catalysed by uridine kinase: Ftrac_2535.
- Thiamin diphosphate <=> Thiamin monophosphate. Thiamin diphosphate + H2O <=> Thiamin monophosphate + Orthophosphate (R00615, EC 3.6.1.-). Catalysed by ribosome biogenesis GTPase / thiamine phosphate phosphatase: Ftrac_3140.
- Thiamin diphosphate <=> Thiamin triphosphate. Thiamin diphosphate + ADP <=> Thiamin triphosphate + AMP (R11319, EC 2.7.4.3). Catalysed by adenylate kinase: Ftrac_0249, Ftrac_1938.
- Inositol 1-phosphate <=> myo-Inositol. Inositol 1-phosphate + H2O <=> myo-Inositol + Orthophosphate (R01185, EC 3.1.3.25). Catalysed by myo-inositol-1(or 4)-monophosphatase: Ftrac_2001.
- Menaquinone <=> Menaquinol. Menaquinone + H+ + NADH <=> Menaquinol + NAD+ (R02964, EC 1.6.5.2). Catalysed by NAD(P)H dehydrogenase (quinone): Ftrac_3074.
- 2-Polyprenyl-6-methoxy-1,4-benzoquinone <=> 2-Polyprenyl-3-methyl-6-methoxy-1,4-benzoquinone. 2-Polyprenyl-6-methoxy-1,4-benzoquinone + S-Adenosyl-L-methionine <=> 2-Polyprenyl-3-methyl-6-methoxy-1,4-benzoquinone + S-Adenosyl-L-homocysteine (R08774). Catalysed by demethylmenaquinone methyltransferase / 2-methoxy-6-polyprenyl-1,4-benzoquinol methylase: Ftrac_2976.
- meso-2,6-Diaminoheptanedioate <=> UDP-N-acetylmuramoyl-L-alanyl-gamma-D-glutamyl-meso-2,6-diaminopimelate. ATP + UDP-N-acetylmuramoyl-L-alanyl-D-glutamate + meso-2,6-Diaminoheptanedioate <=> ADP + Orthophosphate + UDP-N-acetylmuramoyl-L-alanyl-gamma-D-glutamyl-meso-2,6-diaminopimelate (R02788, EC 6.3.2.13). Catalysed by UDP-N-acetylmuramoyl-L-alanyl-D-glutamate--2,6-diaminopimelate ligase: Ftrac_3289.
- UDP-N-acetylmuramoyl-L-alanyl-gamma-D-glutamyl-meso-2,6-diaminopimelate <=> UDP-N-acetylmuramoyl-L-alanyl-D-glutamyl-6-carboxy-L-lysyl-D-alanyl-D-alanine. ATP + UDP-N-acetylmuramoyl-L-alanyl-gamma-D-glutamyl-meso-2,6-diaminopimelate + D-Alanyl-D-alanine <=> ADP + Orthophosphate + UDP-N-acetylmuramoyl-L-alanyl-D-glutamyl-6-carboxy-L-lysyl-D-alanyl-D-alanine (R04617, EC 6.3.2.10). Catalysed by Alr-MurF fusion protein: Ftrac_2421; UDP-N-acetylmuramoyl-tripeptide--D-alanyl-D-alanine ligase: Ftrac_1586.
- UDP-N-acetylmuramoyl-L-alanyl-D-glutamyl-6-carboxy-L-lysyl-D-alanyl-D-alanine <=> Undecaprenyl-diphospho-N-acetylmuramoyl-L-alanyl-D-glutamyl-meso-2,6-diaminopimeloyl-D-alanyl-D-alanine. UDP-N-acetylmuramoyl-L-alanyl-D-glutamyl-6-carboxy-L-lysyl-D-alanyl-D-alanine + di-trans,poly-cis-Undecaprenyl phosphate <=> UMP + Undecaprenyl-diphospho-N-acetylmuramoyl-L-alanyl-D-glutamyl-meso-2,6-diaminopimeloyl-D-alanyl-D-alanine (R05630, EC 2.7.8.13). Catalysed by phospho-N-acetylmuramoyl-pentapeptide-transferase: Ftrac_3290.
- Undecaprenyl-diphospho-N-acetylmuramoyl-L-alanyl-D-glutamyl-meso-2,6-diaminopimeloyl-D-alanyl-D-alanine <=> Undecaprenyl-diphospho-N-acetylmuramoyl-(N-acetylglucosamine)-L-alanyl-D-glutamyl-meso-2,6-diaminopimeloyl-D-alanyl-D-alanine. Undecaprenyl-diphospho-N-acetylmuramoyl-L-alanyl-D-glutamyl-meso-2,6-diaminopimeloyl-D-alanyl-D-alanine + UDP-N-acetyl-alpha-D-glucosamine <=> Undecaprenyl-diphospho-N-acetylmuramoyl-(N-acetylglucosamine)-L-alanyl-D-glutamyl-meso-2,6-diaminopimeloyl-D-alanyl-D-alanine + UDP (R05032, EC 2.4.1.227). Catalysed by UDP-N-acetylglucosamine--N-acetylmuramyl-(pentapeptide) pyrophosphoryl-undecaprenol N-acetylglucosamine transferase: Ftrac_3293.
- Sucrose <=> D-Glucose + D-Fructose. Sucrose + H2O <=> D-Fructose + D-Glucose (R00801, EC 3.2.1.10, 3.2.1.20). Catalysed by oligo-1,6-glucosidase: Ftrac_0139; alpha-glucosidase: Ftrac_0737, Ftrac_3575.
- alpha,alpha-Trehalose <=> D-Glucose. alpha,alpha-Trehalose + H2O <=> 2 D-Glucose (R00010, EC 3.2.1.28). Catalysed by alpha,alpha-trehalase: Ftrac_0137.
- UDP-glucose <=> alpha,alpha'-Trehalose 6-phosphate. UDP-glucose + alpha-D-Glucose 6-phosphate <=> UDP + alpha,alpha'-Trehalose 6-phosphate (R02737, EC 2.4.1.15). Catalysed by trehalose 6-phosphate synthase/phosphatase: trehalose 6-phosphatase (Ftrac_2520).
- alpha,alpha'-Trehalose 6-phosphate <=> alpha,alpha-Trehalose. alpha,alpha'-Trehalose 6-phosphate + H2O <=> alpha,alpha-Trehalose + Orthophosphate (R02778, EC 3.1.3.12). Catalysed by trehalose 6-phosphate synthase/phosphatase: trehalose 6-phosphatase.
- Cellobiose <=> D-Glucose. Cellobiose + H2O <=> 2 D-Glucose (R00306, EC 3.2.1.21). Catalysed by beta-glucosidase: Ftrac_0157, Ftrac_1799.
- Cellodextrin <=> Cellobiose. Cellodextrin + (n-2) H2O <=> (n-2) D-Glucose + Cellobiose (R02887, EC 3.2.1.21). Catalysed by beta-glucosidase: Ftrac_0157, Ftrac_1799.
- beta-D-Glucoside <=> D-Glucose. beta-D-Glucoside + H2O <=> D-Glucose + ROH (R03527, EC 3.2.1.21). Catalysed by beta-glucosidase: Ftrac_0157, Ftrac_1799.
- D-Glucuronolactone <=> D-Glucarate. D-Glucuronolactone + NAD+ + 2 H2O <=> D-Glucarate + NADH + H+ (R02957, EC 1.2.1.3). Catalysed by aldehyde dehydrogenase (NAD+): Ftrac_2230.
- O-Succinyl-L-homoserine <=> L-Homocysteine. O-Succinyl-L-homoserine + Hydrogen sulfide <=> L-Homocysteine + Succinate (R01288, EC 2.5.1.-). Catalysed by O-succinylhomoserine sulfhydrylase: Ftrac_2987.
- Indole-3-acetaldehyde <=> Indole-3-acetate. Indole-3-acetaldehyde + NAD+ + H2O <=> Indole-3-acetate + NADH + H+ (R02678, EC 1.2.1.3). Catalysed by aldehyde dehydrogenase (NAD+): Ftrac_2230.
- (Indol-3-yl)acetamide <=> Indole-3-acetate. (Indol-3-yl)acetamide + H2O <=> Indole-3-acetate + Ammonia (R03096, EC 3.5.1.4). Catalysed by amidase: Ftrac_0914.
- 3-Indoleacetonitrile <=> Indole-3-acetate. 3-Indoleacetonitrile + 2 H2O <=> Indole-3-acetate + Ammonia (R03093, EC 3.5.5.1). Catalysed by nitrilase: Ftrac_1361.
- L-Formylkynurenine <=> Formylanthranilate. L-Formylkynurenine + H2O <=> Formylanthranilate + L-Alanine (R03936, EC 3.7.1.3). Catalysed by kynureninase: Ftrac_2835.
- Anthranilate <=> L-Kynurenine. L-Kynurenine + H2O <=> Anthranilate + L-Alanine (R00987, EC 3.7.1.3). Catalysed by kynureninase: Ftrac_2835.
- 3-Hydroxyanthranilate <=> Cinnavalininate. 2 3-Hydroxyanthranilate + 4 Oxygen <=> Cinnavalininate + 2 Superoxide + 2 Hydrogen peroxide + 2 H+ (R02670, EC 1.11.1.21). Catalysed by catalase-peroxidase: Ftrac_3466.
- Nicotinate D-ribonucleotide <=> Nicotinate. Nicotinate D-ribonucleotide + Diphosphate + ADP + Orthophosphate <=> Nicotinate + 5-Phospho-alpha-D-ribose 1-diphosphate + ATP + H2O + H+ (R01724, EC 6.3.4.21). Catalysed by nicotinate phosphoribosyltransferase: Ftrac_3115.
- Nicotinate <=> Nicotinamide. Nicotinamide + H2O <=> Nicotinate + Ammonia (R01268, EC 3.5.1.19). Catalysed by nicotinamidase/pyrazinamidase: Ftrac_3116.
- Nicotinate D-ribonucleotide <=> Nicotinate D-ribonucleoside. Nicotinate D-ribonucleotide + H2O <=> Nicotinate D-ribonucleoside + Orthophosphate (R03346, EC 3.1.3.5). Catalysed by 5'/3'-nucleotidase: Ftrac_0928.
- Nicotinate D-ribonucleoside <=> Nicotinate. Nicotinate D-ribonucleoside + Orthophosphate <=> Nicotinate + alpha-D-Ribose 1-phosphate + H+ (R02295, EC 2.4.2.1). Catalysed by purine-nucleoside phosphorylase: Ftrac_3112.
- NAD+ <=> NADP+. ATP + NAD+ <=> ADP + NADP+ (R00104, EC 2.7.1.23). Catalysed by NAD+ kinase: Ftrac_1778.
- NAD+ <=> Nicotinamide. NAD+ + Histone N6-acetyl-L-lysine + H2O <=> Nicotinamide + Histone-L-lysine + O-Acetyl-ADP-ribose + H+ (R10633, EC 2.3.1.286). Catalysed by NAD-dependent protein deacetylase/lipoamidase: Ftrac_0523.
- NAD+ <=> Nicotinamide. NAD+ + Protein N6-acetyl-L-lysine + H2O <=> Nicotinamide + Protein lysine + O-Acetyl-ADP-ribose + H+ (R10634, EC 2.3.1.286). Catalysed by NAD-dependent protein deacetylase/lipoamidase: Ftrac_0523.
- dGDP <=> dGTP. dGTP + Pyruvate <=> dGDP + Phosphoenolpyruvate (R01858, EC 2.7.1.40). Catalysed by pyruvate kinase: Ftrac_1175.
- dGDP <=> dGMP. ATP + dGMP <=> ADP + dGDP (R02090, EC 2.7.4.8). Catalysed by guanylate kinase: Ftrac_1822.
- dCDP <=> dCMP. ATP + dCMP <=> ADP + dCDP (R01665, EC 2.7.4.25). Catalysed by CMP/dCMP kinase: Ftrac_1556.
- 4-Methyl-2-oxopentanoate <=> L-Leucine. L-Leucine + H2O + NAD+ <=> 4-Methyl-2-oxopentanoate + Ammonia + NADH + H+ (R01088, EC 1.4.1.9). Catalysed by leucine dehydrogenase: Ftrac_1913.
- Links Enzyme N6-(lipoyl)lysine + 4-Methyl-2-oxopentanoate and [Dihydrolipoyllysine-residue (2-methylpropanoyl)transferase] S-(3-methylbutanoyl)dihydrolipoyllysine. 4-Methyl-2-oxopentanoate + Enzyme N6-(lipoyl)lysine <=> [Dihydrolipoyllysine-residue (2-methylpropanoyl)transferase] S-(3-methylbutanoyl)dihydrolipoyllysine + CO2 (R01702, EC 1.2.4.4). Catalysed by 2-oxoisovalerate dehydrogenase E1 component: Ftrac_1291, Ftrac_2815.
- L-Alanine <=> Pyruvate. L-Alanine + NAD+ + H2O <=> Pyruvate + Ammonia + NADH + H+ (R00396, EC 1.4.1.1). Catalysed by alanine dehydrogenase: Ftrac_3538, Ftrac_3618.
- L-Alanine <=> D-Alanine (R00401, EC 5.1.1.1). Catalysed by alanine racemase: Ftrac_0653, Ftrac_3256; Alr-MurF fusion protein: Ftrac_2421.
- 2,3-Dihydroxytoluene <=> 2-Hydroxy-6-keto-2,4-heptadienoate. 2,3-Dihydroxytoluene + Oxygen <=> 2-Hydroxy-6-keto-2,4-heptadienoate (R04089, EC 1.13.11.2). Catalysed by catechol 2,3-dioxygenase: Ftrac_1810.
- 4-Guanidinobutanamide <=> 4-Guanidinobutanoate. 4-Guanidinobutanamide + H2O <=> 4-Guanidinobutanoate + Ammonia (R03180, EC 3.5.1.4). Catalysed by amidase: Ftrac_0914.
- Indole <=> L-Tryptophan. L-Serine + Indole <=> L-Tryptophan + H2O (R00674, EC 4.2.1.20). Catalysed by tryptophan synthase alpha chain: Ftrac_1038; tryptophan synthase beta chain: Ftrac_1039.
- Pyridoxal phosphate <=> Pyridoxamine phosphate. Pyridoxamine phosphate + H2O + Oxygen <=> Pyridoxal phosphate + Ammonia + Hydrogen peroxide (R00277, EC 1.4.3.5). Catalysed by pyridoxamine 5'-phosphate oxidase: Ftrac_0220, Ftrac_0350.
- D-Gluconic acid <=> D-Glucono-1,5-lactone. D-Glucono-1,5-lactone + H2O <=> D-Gluconic acid (R01519, EC 3.1.1.17). Catalysed by gluconolactonase: Ftrac_2514.
- O-Phospho-L-serine <=> L-Serine. ADP + L-Serine <=> AMP + O-Phospho-L-serine (R12342, EC 2.7.1.226). Catalysed by L-serine kinase (ADP): Ftrac_2662.
- Thymine <=> Thymidine. Thymidine + Orthophosphate <=> Thymine + 2-Deoxy-D-ribose 1-phosphate (R01570, EC 2.4.2.4). Catalysed by thymidine phosphorylase: Ftrac_2071.
- Thymidine <=> dTMP. ATP + Thymidine <=> ADP + dTMP (R01567, EC 2.7.1.21). Catalysed by thymidine kinase: Ftrac_2246.
- dTTP <=> dTMP. dTTP + H2O <=> dTMP + Diphosphate (R11323, EC 3.6.1.-). Catalysed by nucleoside triphosphate pyrophosphatase: Ftrac_1577.
- Thymidine <=> dTMP. dTMP + H2O <=> Thymidine + Orthophosphate (R01569, EC 3.1.3.5). Catalysed by 5'/3'-nucleotidase: Ftrac_0928.
- 7,8-Diaminononanoate <=> 8-Amino-7-(carboxyamino)nonanoate. 7,8-Diaminononanoate + CO2 <=> 8-Amino-7-(carboxyamino)nonanoate (R12933, EC 6.3.3.3). Catalysed by dethiobiotin synthetase: Ftrac_1013.
- 3-Hydroxypimeloyl-CoA <=> 3-Oxopimeloyl-CoA. 3-Hydroxypimeloyl-CoA + NAD+ <=> 3-Oxopimeloyl-CoA + NADH + H+ (R05305, EC 1.1.1.35). Catalysed by 3-hydroxyacyl-CoA dehydrogenase: Ftrac_1686.
- 3-Oxopimeloyl-CoA <=> Glutaryl-CoA. 3-Oxopimeloyl-CoA + CoA <=> Glutaryl-CoA + Acetyl-CoA (R05586, EC 2.3.1.16). Catalysed by acetyl-CoA acyltransferase: Ftrac_1684.
- Biotin <=> Biotinyl-5'-AMP. ATP + Biotin <=> Diphosphate + Biotinyl-5'-AMP (R01074, EC 6.3.4.15). Catalysed by BirA family transcriptional regulator, biotin operon repressor / biotin---[acetyl-CoA-carboxylase] ligase: Ftrac_1832.
- Biotinyl-5'-AMP <=> Holo-[carboxylase]. Biotinyl-5'-AMP + Apo-[carboxylase] <=> AMP + Holo-[carboxylase] (R05145, EC 6.3.4.15). Catalysed by BirA family transcriptional regulator, biotin operon repressor / biotin---[acetyl-CoA-carboxylase] ligase: Ftrac_1832.
- HCO3- <=> CO2. HCO3- + H+ <=> CO2 + H2O (R10092, EC 4.2.1.1). Catalysed by carbonic anhydrase: Ftrac_1422.
- Starch <=> alpha-D-Glucose. Starch + H2O <=> D-Glucose + Starch (R01790, EC 3.2.1.3). Catalysed by glucan 1,4-alpha-glucosidase: Ftrac_2238.
- Starch <=> Dextrin. Starch <=> Dextrin + Maltose (R02112, EC 3.2.1.1). Catalysed by alpha-amylase: Ftrac_0472, Ftrac_0725, Ftrac_0738, Ftrac_1089, Ftrac_1978; alpha-amylase: Ftrac_3573.
- Maltodextrin <=> Maltose. Maltodextrin + H2O <=> Maltose (R11262, EC 3.2.1.1). Catalysed by alpha-amylase: Ftrac_0472, Ftrac_0725, Ftrac_0738, Ftrac_1089, Ftrac_1978; alpha-amylase: Ftrac_3573.
- Maltose <=> D-Glucose. Maltose + H2O <=> 2 D-Glucose (R00028, EC 3.2.1.20). Catalysed by alpha-glucosidase: Ftrac_0737, Ftrac_3575.
